ViNE (diCenzo-GC/ViNE_Reconstruction): sulfite oxidation III
Organism: an organism or community that the file does not name
13 reactions and 15 genes.

reaction | equation | compartment | EC | gene rule | PMID
Leave_MNXR104240_C: sulfate adenylyltransferase | Leave_ATP[C] + Leave_PROTON[C] + Leave_SULFATE[C] ⇌ Leave_PPI[C] + Leave_APS[C] | C | - | Leave_MtrunA17Chr6g0456021 or Leave_MtrunA17Chr6g0456031 | -
Leave_MNXR104240_H: sulfate adenylyltransferase | Leave_PROTON[H] + Leave_ATP[H] + Leave_SULFATE[H] ⇌ Leave_APS[H] + Leave_PPI[H] | H | - | Leave_MtrunA17Chr6g0456021 or Leave_MtrunA17Chr6g0456031 or Leave_MtrunA17Chr1g0204511 | -
Root_MNXR104240_C: sulfate adenylyltransferase | Root_ATP[C] + Root_PROTON[C] + Root_SULFATE[C] ⇌ Root_PPI[C] + Root_APS[C] | C | - | Root_MtrunA17Chr6g0456021 or Root_MtrunA17Chr6g0456031 | -
Root_MNXR104240_H: sulfate adenylyltransferase | Root_PROTON[H] + Root_ATP[H] + Root_SULFATE[H] ⇌ Root_APS[H] + Root_PPI[H] | H | - | Root_MtrunA17Chr6g0456021 or Root_MtrunA17Chr6g0456031 or Root_MtrunA17Chr1g0204511 | -
NoduleI_MNXR104240_H: sulfate adenylyltransferase | NoduleI_PROTON[H] + NoduleI_ATP[H] + NoduleI_SULFATE[H] ⇌ NoduleI_APS[H] + NoduleI_PPI[H] | H | - | NoduleI_MtrunA17Chr1g0204511 | -
NoduleIId_MNXR115674_C: adenylyl-sulfate reductase | 2 NoduleIId_PROTON[C] + NoduleIId_AMP[C] + NoduleIId_SO3[C] + NoduleIId_Oxidized-flavodoxins[C] → NoduleIId_Reduced-flavodoxins[C] + NoduleIId_APS[C] | C | - | NoduleIId_MtrunA17Chr3g0115861 | -
NoduleIId_MNXR104240_H: sulfate adenylyltransferase | NoduleIId_PROTON[H] + NoduleIId_ATP[H] + NoduleIId_SULFATE[H] ⇌ NoduleIId_APS[H] + NoduleIId_PPI[H] | H | - | NoduleIId_MtrunA17Chr1g0204511 | -
NoduleIIp_MNXR115674_C: adenylyl-sulfate reductase | 2 NoduleIIp_PROTON[C] + NoduleIIp_AMP[C] + NoduleIIp_SO3[C] + NoduleIIp_Oxidized-flavodoxins[C] → NoduleIIp_Reduced-flavodoxins[C] + NoduleIIp_APS[C] | C | - | NoduleIIp_MtrunA17Chr3g0115861 | -
NoduleIIp_MNXR104240_H: sulfate adenylyltransferase | NoduleIIp_PROTON[H] + NoduleIIp_ATP[H] + NoduleIIp_SULFATE[H] ⇌ NoduleIIp_APS[H] + NoduleIIp_PPI[H] | H | - | NoduleIIp_MtrunA17Chr1g0204511 | -
NoduleIZ_MNXR115674_C: adenylyl-sulfate reductase | 2 NoduleIZ_PROTON[C] + NoduleIZ_AMP[C] + NoduleIZ_SO3[C] + NoduleIZ_Oxidized-flavodoxins[C] → NoduleIZ_Reduced-flavodoxins[C] + NoduleIZ_APS[C] | C | - | NoduleIZ_MtrunA17Chr3g0115861 | -
NoduleIZ_MNXR104240_H: sulfate adenylyltransferase | NoduleIZ_PROTON[H] + NoduleIZ_ATP[H] + NoduleIZ_SULFATE[H] ⇌ NoduleIZ_APS[H] + NoduleIZ_PPI[H] | H | - | NoduleIZ_MtrunA17Chr1g0204511 | -
NoduleIII_MNXR115674_C: adenylyl-sulfate reductase | 2 NoduleIII_PROTON[C] + NoduleIII_AMP[C] + NoduleIII_SO3[C] + NoduleIII_Oxidized-flavodoxins[C] → NoduleIII_Reduced-flavodoxins[C] + NoduleIII_APS[C] | C | - | NoduleIII_MtrunA17Chr3g0115861 | -
NoduleIII_MNXR104240_H: sulfate adenylyltransferase | NoduleIII_PROTON[H] + NoduleIII_ATP[H] + NoduleIII_SULFATE[H] ⇌ NoduleIII_APS[H] + NoduleIII_PPI[H] | H | - | NoduleIII_MtrunA17Chr1g0204511 | -